Pathway: Pentose and glucuronate interconversions - Vibrio anguillarum 775
KEGG pathway van00040
Organism: Vibrio anguillarum 775 (Prokaryotes > Bacteria > other Gammaproteobacteria > Vibrio)
Derived from the reference map by orthology, which does not show that the pathway is active here.
Class: Metabolism > Carbohydrate metabolism

Reactions:
* UDP-glucose <=> UDP-glucuronate. UDP-glucose + H2O + 2 NAD+ <=> UDP-glucuronate + 2 NADH + 2 H+ (R00286, EC 1.1.1.22). Catalysed by UDPglucose 6-dehydrogenase: VAA_02522, VAA_01127.
* D-Glucose 1-phosphate => UDP-glucose. UTP + D-Glucose 1-phosphate <=> Diphosphate + UDP-glucose (R00289, EC 2.7.7.9). Catalysed by UTP--glucose-1-phosphate uridylyltransferase: VAA_01741.
* 3-Dehydro-L-gulonate 6-phosphate => L-Xylulose 5-phosphate. 3-Dehydro-L-gulonate 6-phosphate + H+ <=> L-Xylulose 5-phosphate + CO2 (R07125, EC 4.1.1.85). Catalysed by 3-dehydro-L-gulonate-6-phosphate decarboxylase: VAA_02882.
* D-Ribulose 5-phosphate <=> D-Xylulose 5-phosphate (R01529, EC 5.1.3.1). Catalysed by ribulose-phosphate 3-epimerase: VAA_02637.
* D-Ribulose <=> D-Ribulose 5-phosphate. ATP + D-Ribulose <=> ADP + D-Ribulose 5-phosphate (R01526, EC 2.7.1.16). Catalysed by L-ribulokinase: VAA_00563.
* L-Arabinose <=> L-Ribulose (R01761, EC 5.3.1.4). Catalysed by L-arabinose isomerase: VAA_00565.
* L-Ribulose <=> L-Ribulose 5-phosphate. ATP + L-Ribulose <=> ADP + L-Ribulose 5-phosphate (R02439, EC 2.7.1.16). Catalysed by L-ribulokinase: VAA_00563.
* L-Ribulose 5-phosphate <=> L-Xylulose 5-phosphate (R03244, EC 5.1.3.22). Catalysed by L-ribulose-5-phosphate 3-epimerase: VAA_02881.
* L-Ribulose 5-phosphate <=> D-Xylulose 5-phosphate (R05850, EC 5.1.3.4). Catalysed by L-ribulose-5-phosphate 4-epimerase: VAA_02884, VAA_00564.
